One subsystem of ModelinRefCondition_fpram_c (bgoli/cbmpy-dev), a genome-scale metabolic model of an organism or community that the file does not name: 19 reactions.
The model file names no subsystems; reactions are grouped by the subsystem or pathway that their identifiers have in BiGG, VMH, KEGG or MetaCyc, so a group may be only a fragment of its pathway.

1. tyrosine transaminase, EC 2.6.1.1, 2.6.1.5, 2.6.1.57
   2-Oxoglutarate + L-Tyrosine <=> 3-(4-Hydroxyphenyl)pyruvate + L-Glutamate  (cytosol)

2. phenylalanine transaminase, EC 2.6.1.1, 2.6.1.5, 2.6.1.57
   2-Oxoglutarate + L-Phenylalanine <=> L-Glutamate + Phenylpyruvate  (cytosol)

3. shikimate kinase, EC 2.7.1.71
   ATP + Shikimate => ADP + H+ + Shikimate 5-phosphate  (cytosol)

4. chorismate synthase, EC 4.2.3.5
   5-O-(1-Carboxyvinyl)-3-phosphoshikimate => Phosphate + chorismate  (cytosol)

5. anthranilate synthase, EC 4.1.3.27
   L-Glutamine + chorismate => H+ + L-Glutamate + Pyruvate + Anthranilate  (cytosol)

6. anthranilate phosphoribosyltransferase, EC 2.4.2.18
   5-Phospho-alpha-D-ribose 1-diphosphate + Anthranilate => Diphosphate + N-(5-Phospho-D-ribosyl)anthranilate  (cytosol)

7. phosphoribosylanthranilate isomerase (irreversible), EC 5.3.1.24
   N-(5-Phospho-D-ribosyl)anthranilate => 1-(2-Carboxyphenylamino)-1-deoxy-D-ribulose 5-phosphate  (cytosol)

8. indole-3-glycerol-phosphate synthase, EC 4.1.1.48
   H+ + 1-(2-Carboxyphenylamino)-1-deoxy-D-ribulose 5-phosphate => CO2 + H2O + C'-(3-Indolyl)-glycerol 3-phosphate  (cytosol)

9. Tryptophan synthase (indoleglycerol phosphate), EC 4.1.2.8, 4.2.1.20
   C'-(3-Indolyl)-glycerol 3-phosphate => Glyceraldehyde 3-phosphate + Indole  (cytosol)

10. Tryptophan synthase (indole), EC 4.2.1.122, 4.2.1.20
   Indole + L-Serine <=> L-Tryptophan + H2O  (cytosol)

11. tryptophan synthase (indoleglycerol phosphate), EC 4.2.1.20
   L-Serine + C'-(3-Indolyl)-glycerol 3-phosphate => H2O + Glyceraldehyde 3-phosphate + L-Tryptophan  (cytosol)

12. chorismate mutase, EC 5.4.99.5
   chorismate => Prephenate  (cytosol)

13. prephenate dehydratase, EC 4.2.1.51, 4.2.1.91
   H+ + Prephenate => CO2 + H2O + Phenylpyruvate  (cytosol)

14. prephenate dehydrogenase, EC 1.3.1.12
   NAD+ + Prephenate => NADH + 3-(4-Hydroxyphenyl)pyruvate + CO2  (cytosol)

15. amidase, EC 3.5.1.4
   H2O + Indole-3-acetamide => Ammonium + Indole-3-acetate  (cytosol)

16. amidase, EC 3.5.1.11, 3.5.1.4
   H2O + 2-Phenylacetamide => Ammonium + Phenylacetic acid  (cytosol)

17. 3-deoxy-D-arabino-heptulosonate 7-phosphate synthetase, EC 2.5.1.54
   H2O + D-Erythrose 4-phosphate + Phosphoenolpyruvate => Phosphate + 2-Dehydro-3-deoxy-D-arabino-heptonate 7-phosphate  (cytosol)

18. 3-dehydroquinate synthase, EC 4.2.3.4
   2-Dehydro-3-deoxy-D-arabino-heptonate 7-phosphate => Phosphate + 3-Dehydroquinate  (cytosol)

19. 3-dehydroquinate dehydratase, irreversible, EC 4.2.1.10
   3-Dehydroquinate => H2O + 3-Dehydroshikimate  (cytosol)

Subsystem: Tyrosine, Tryptophan, and Phenylalanine Metabolism